CLasA4_M13 (cristalzucsd/Liberibacter): Glycolate metabolism
Organism: an organism or community that the file does not name
3 reactions and 3 genes.

- O2 + Glycolate => Hydrogen peroxide + Glyoxylate in the cytosol. Glycolate oxidase (EC 1.1.3.15), encoded by VBICanLib130745_0484.
- H+ + 2 Glyoxylate => CO2 + 2-Hydroxy-3-oxopropanoate in the cytosol. Glyoxalate carboligase (EC 4.1.1.47), encoded by VBICanLib130745_0192.
- H+ + Nicotinamide adenine dinucleotide - reduced + 2-Hydroxy-3-oxopropanoate <=> Nicotinamide adenine dinucleotide + (R)-Glycerate in the cytosol. Tartronate semialdehyde reductase (EC 1.1.1, 1.1.1.60), encoded by VBICanLib130745_0528.